One subsystem of 160491.19 (emmamglass/PATHGENN), a genome-scale metabolic model of Streptococcus pyogenes str. Manfredo: 9 reactions and 5 genes.
The model file names no subsystems; reactions are grouped by the subsystem or pathway that their identifiers have in BiGG, VMH, KEGG or MetaCyc, so a group may be only a fragment of its pathway.
The model names genes by KEGG entries, such as cyb:CYB_0112. These are probably homologs, not this organism's own genes.

1. Palmitoyl-Coa Deacylase, EC 3.1.2.2, 3.1.2.22
   Palmitoyl-CoA + H2O → Palmitate + CoA + H+  (cytosol)
   Genes: cyb:CYB_0112

2. Acetyl-Coa C-Acyltransferase, Putative / 3-Ketoacyl-Coa Thiolase, Putative, EC 2.3.1.16, 2.3.1.9
   Acetyl-CoA + Butyryl-CoA ⇌ 3-Oxohexanoyl-CoA + CoA  (cytosol)
   Genes: spf:SpyM50447 or spf:SpyM50114 or spf:SpyM51432

3. Enoyl-Coa Hydratase (C8:0), EC 4.2.1.17, 4.2.1.74
   (S)-Hydroxyoctanoyl-CoA ⇌ (2E)-Octenoyl-CoA + H2O  (cytosol)
   Genes: dex:HWD60_13890

4. Enoyl-Coa Hydratase (C6:0), EC 4.2.1.-, 4.2.1.17, 4.2.1.74
   (S)-Hydroxyhexanoyl-CoA ⇌ (2E)-Hexenoyl-CoA + H2O  (cytosol)
   Genes: dex:HWD60_13890

5. Enoyl-Coa Hydratase (C14:0), EC 4.2.1.17, 4.2.1.74
   (S)-3-Hydroxytetradecanoyl-CoA ⇌ (2E)-Tetradecenoyl-CoA + H2O  (cytosol)
   Genes: dex:HWD60_13890

6. Enoyl-Coa Hydratase (C12:0), EC 4.2.1.17, 4.2.1.74
   (S)-3-Hydroxydodecanoyl-CoA ⇌ (2E)-Dodecenoyl-CoA + H2O  (cytosol)
   Genes: dex:HWD60_13890

7. Enoyl-Coa Hydratase (C10:0), EC 4.2.1.17, 4.2.1.74
   (S)-Hydroxydecanoyl-CoA ⇌ (2E)-Decenoyl-CoA + H2O  (cytosol)
   Genes: dex:HWD60_13890

8. (3S)-3-Hydroxyacyl-CoA hydro-lyase, EC 4.2.1.-, 4.2.1.134, 4.2.1.17
   (S)-3-Hydroxyacyl-CoA ⇌ trans-2-Enoyl-CoA + H2O  (cytosol)
   Genes: dex:HWD60_13890

9. Enoyl-Coa Hydratase (C16:0), EC 4.2.1.17, 4.2.1.74
   (S)-3-Hydroxyhexadecanoyl-CoA ⇌ (2E)-Hexadecenoyl-CoA + H2O  (cytosol)
   Genes: dex:HWD60_13890

Genes: cyb:CYB_0112, spf:SpyM50447, spf:SpyM50114, spf:SpyM51432, dex:HWD60_13890

Subsystem: Fatty acid elongation